Transport in Saccharomyces cerevisiae S288C (part 34 of 43)
Subsystem of modelSCE_Hemoglobin (edkerk/pcSecYeastSpecies), a genome-scale metabolic model of Saccharomyces cerevisiae S288C. It holds 9744 reactions and 290 genes.
The model file names no subsystems; reactions are grouped by the subsystem or pathway that their identifiers have in BiGG, VMH, KEGG or MetaCyc, so a group may be only a fragment of its pathway.

- H2O [cytoplasm] + YOR381W_translocate_3 [cytoplasm] → YOR381W [endoplasmic reticulum] + YOR381W_sp [endoplasmic reticulum]. YOR381W Signal peptidase, no gene assigned.
- YOR381W_sp [endoplasmic reticulum] → YOR381W_sp [cytoplasm]. YOR381W_export sp to cytosol, no gene assigned.
- 8 Ubiquitin_for_Transfer [cytoplasm] + YOR381W_M9_misf_G5 [endoplasmic reticulum] → 8 Ubiquitin [cytoplasm] + YOR381W_M9_misf_G6 [cytoplasm]. YOR381W_M9_Survaliancecplx formation of misfoled protein_Yos9p_Hrd1p_Hrd3p, no gene assigned.
- YOR381W_M9_misf_G6 [cytoplasm] → 8 N-acetyl-alpha-D-glucosamine 1-phosphate [cytoplasm] + 28 D-mannose [endoplasmic reticulum] + YOR381W_misfolding [cytoplasm]. YOR381W M9 ERAD sec Dsk2p Rad23p Png1p Uba1p complex, no gene assigned.
- YOR381W_M8_COP_coated [endoplasmic reticulum] → YOR381W_M8_COP_coated [cytoplasm]. YOR381W_M8_COPII_common_ERGLA_Sec12p_Sar1p_Sec23p_Sec24p_Erv29p COPII formation, no gene assigned.
- H2O [cytoplasm] + GTP [cytoplasm] + YOR381W_M8_COP_coated [cytoplasm] → H+ [cytoplasm] + phosphate [cytoplasm] + GDP [cytoplasm] + YOR381W_M8 [Golgi]. YOR381W_M8_COPII_common_ERGLA_Ypt1p_Uso1p_bug1p_Bet3p_Bet5p_Trs20p_Trs23p_Trs31p_Trs33p COPII fusion, no gene assigned.
- H2O [cytoplasm] + GTP [cytoplasm] + YOR381W_M8_GNG_G4_mature [Golgi] → H+ [cytoplasm] + phosphate [cytoplasm] + GDP [cytoplasm] + YOR381W_folding [cell envelope]. YOR381W M8 GNG G4 mature LDSV Arf1p Sec3p Sec5p Sec6p Sec8p Sec10p Sec15p Exo70p Exo84p Sec4p Chc1p Clc1p, no gene assigned.
- YOR381W_folding [cell envelope] → r_4275_6_fwd_complex [cytoplasm]. r_4275_6_fwd_complex_formation, no gene assigned.
- YOR381W_folding [cell envelope] → r_4275_6_rvs_complex [cytoplasm]. r_4275_6_rvs_complex_formation, no gene assigned.
- H2O [cytoplasm] + YOR384W_translocate_3 [cytoplasm] → YOR384W [endoplasmic reticulum] + YOR384W_sp [endoplasmic reticulum]. YOR384W Signal peptidase, no gene assigned.
- YOR384W_sp [endoplasmic reticulum] → YOR384W_sp [cytoplasm]. YOR384W_export sp to cytosol, no gene assigned.
- 8 Ubiquitin_for_Transfer [cytoplasm] + YOR384W_M9_misf_G5 [endoplasmic reticulum] → 8 Ubiquitin [cytoplasm] + YOR384W_M9_misf_G6 [cytoplasm]. YOR384W_M9_Survaliancecplx formation of misfoled protein_Yos9p_Hrd1p_Hrd3p, no gene assigned.
- YOR384W_M9_misf_G6 [cytoplasm] → 2 N-acetyl-alpha-D-glucosamine 1-phosphate [cytoplasm] + 7 D-mannose [endoplasmic reticulum] + YOR384W_misfolding [cytoplasm]. YOR384W M9 ERAD sec Dsk2p Rad23p Png1p Uba1p complex, no gene assigned.
- YOR384W_M8_COP_coated [endoplasmic reticulum] → YOR384W_M8_COP_coated [cytoplasm]. YOR384W_M8_COPII_common_ERGLA_Sec12p_Sar1p_Sec23p_Sec24p_Erv29p COPII formation, no gene assigned.
- H2O [cytoplasm] + GTP [cytoplasm] + YOR384W_M8_COP_coated [cytoplasm] → H+ [cytoplasm] + phosphate [cytoplasm] + GDP [cytoplasm] + YOR384W_M8 [Golgi]. YOR384W_M8_COPII_common_ERGLA_Ypt1p_Uso1p_bug1p_Bet3p_Bet5p_Trs20p_Trs23p_Trs31p_Trs33p COPII fusion, no gene assigned.
- H2O [cytoplasm] + GTP [cytoplasm] + YOR384W_M8_GNG_G4_mature [Golgi] → H+ [cytoplasm] + phosphate [cytoplasm] + GDP [cytoplasm] + YOR384W_folding [cell envelope]. YOR384W M8 GNG G4 mature LDSV Arf1p Sec3p Sec5p Sec6p Sec8p Sec10p Sec15p Exo70p Exo84p Sec4p Chc1p Clc1p, no gene assigned.
- YOR384W_folding [cell envelope] → r_4275_7_fwd_complex [cytoplasm]. r_4275_7_fwd_complex_formation, no gene assigned.
- YOR384W_folding [cell envelope] → r_4275_7_rvs_complex [cytoplasm]. r_4275_7_rvs_complex_formation, no gene assigned.
- YPL015C_peptide [cytoplasm] → YPL015C_peptide [nucleus]. Importing YPL015C into n, no gene assigned.
- YPL015C_subunit [nucleus] → YPL015C_subunit [cytoplasm]. export YPL015C subunit from n, no gene assigned.
- 24 H2O [cytoplasm] + 24 ATP [cytoplasm] + YPL036W_translocate_3 [cytoplasm] → 24 H+ [cytoplasm] + 24 phosphate [cytoplasm] + 24 ADP [cytoplasm] + YPL036W [endoplasmic reticulum]. YPL036W_Post_translation_PSTA_sec_BIP_NEFS_complex, no gene assigned.
- 8 Ubiquitin_for_Transfer [cytoplasm] + YPL036W_misf_G5 [endoplasmic reticulum] → 8 Ubiquitin [cytoplasm] + YPL036W_misf_G6 [cytoplasm]. YPL036W_Survaliancecplx formation of misfoled protein_Yos9p_Hrd1p_Hrd3p, no gene assigned.
- YPL036W_COP_coated [endoplasmic reticulum] → YPL036W_COP_coated [cytoplasm]. YPL036W_COPII_common_ERGLA_Sec12p_Sar1p_Sec23p_Sec24p_Erv29p COPII formation, no gene assigned.
- H2O [cytoplasm] + GTP [cytoplasm] + YPL036W_COP_coated [cytoplasm] → H+ [cytoplasm] + phosphate [cytoplasm] + GDP [cytoplasm] + YPL036W [Golgi]. YPL036W_COPII_common_ERGLA_Ypt1p_Uso1p_bug1p_Bet3p_Bet5p_Trs20p_Trs23p_Trs31p_Trs33p COPII fusion, no gene assigned.
- H2O [cytoplasm] + GTP [cytoplasm] + YPL036W_mature [Golgi] → H+ [cytoplasm] + phosphate [cytoplasm] + GDP [cytoplasm] + YPL036W_folding [cell envelope]. YPL036W mature LDSV Arf1p Sec3p Sec5p Sec6p Sec8p Sec10p Sec15p Exo70p Exo84p Sec4p Chc1p Clc1p, no gene assigned.
- YPL040C_peptide [cytoplasm] → YPL040C_peptide [mitochondrion]. Importing YPL040C into m, no gene assigned.
- YPL040C_subunit [mitochondrion] → YPL040C_subunit [cytoplasm]. export YPL040C subunit from m, no gene assigned.
- H2O [cytoplasm] + YPL053C_translocate_3 [cytoplasm] → YPL053C [endoplasmic reticulum] + YPL053C_sp [endoplasmic reticulum]. YPL053C Signal peptidase, no gene assigned.
- YPL053C_sp [endoplasmic reticulum] → YPL053C_sp [cytoplasm]. YPL053C_export sp to cytosol, no gene assigned.
- 8 Ubiquitin_for_Transfer [cytoplasm] + YPL053C_M9_misf_G5 [endoplasmic reticulum] → 8 Ubiquitin [cytoplasm] + YPL053C_M9_misf_G6 [cytoplasm]. YPL053C_M9_Survaliancecplx formation of misfoled protein_Yos9p_Hrd1p_Hrd3p, no gene assigned.
- YPL053C_M9_misf_G6 [cytoplasm] → 4 N-acetyl-alpha-D-glucosamine 1-phosphate [cytoplasm] + 14 D-mannose [endoplasmic reticulum] + YPL053C_misfolding [cytoplasm]. YPL053C M9 ERAD sec Dsk2p Rad23p Png1p Uba1p complex, no gene assigned.
- YPL053C_M8_COP_coated [endoplasmic reticulum] → YPL053C_M8_COP_coated [cytoplasm]. YPL053C_M8_COPII_common_ERGLA_Sec12p_Sar1p_Sec23p_Sec24p_Erv29p COPII formation, no gene assigned.
- H2O [cytoplasm] + GTP [cytoplasm] + YPL053C_M8_COP_coated [cytoplasm] → H+ [cytoplasm] + phosphate [cytoplasm] + GDP [cytoplasm] + YPL053C_M8 [Golgi]. YPL053C_M8_COPII_common_ERGLA_Ypt1p_Uso1p_bug1p_Bet3p_Bet5p_Trs20p_Trs23p_Trs31p_Trs33p COPII fusion, no gene assigned.
- 4 H2O [cytoplasm] + 4 GTP [cytoplasm] + YPL053C_M8_GNG_G4_mature [Golgi] → 4 H+ [cytoplasm] + 4 phosphate [cytoplasm] + 4 GDP [cytoplasm] + YPL053C_M8_GNG_G4_mature_CPY_G1 [vacuole]. YPL053C M8 GNG G4 mature CPYI Gga1p Gga2p Arf1p Apl4p Apl2p Apm1p Aps1p Chc1p Clc1p Pep12p Vps45p Vps5p Swa2p, no gene assigned.
- H2O [cytoplasm] + ATP [cytoplasm] + YPL053C_M8_GNG_G4_mature_CPY_G1 [vacuole] → H+ [cytoplasm] + phosphate [cytoplasm] + ADP [cytoplasm] + YPL053C_folding [vacuole]. YPL053C M8 GNG G4 mature CPYII Vps4p Vps27p Apl6p Aps3p Apm3p Apl5p Vam3p, no gene assigned.
- 2 YPL053C_folding [vacuole] → r_0192_8_complex [cytoplasm]. r_0192_8_complex_formation, no gene assigned.
- H2O [cytoplasm] + YPL057C_translocate_3 [cytoplasm] → YPL057C [endoplasmic reticulum] + YPL057C_sp [endoplasmic reticulum]. YPL057C Signal peptidase, no gene assigned.
- YPL057C_sp [endoplasmic reticulum] → YPL057C_sp [cytoplasm]. YPL057C_export sp to cytosol, no gene assigned.
- 8 Ubiquitin_for_Transfer [cytoplasm] + YPL057C_misf_G5 [endoplasmic reticulum] → 8 Ubiquitin [cytoplasm] + YPL057C_misf_G6 [cytoplasm]. YPL057C_Survaliancecplx formation of misfoled protein_Yos9p_Hrd1p_Hrd3p, no gene assigned.
- YPL057C_COP_coated [endoplasmic reticulum] → YPL057C_COP_coated [cytoplasm]. YPL057C_COPII_common_ERGLA_Sec12p_Sar1p_Sec23p_Sec24p_Erv29p COPII formation, no gene assigned.
- H2O [cytoplasm] + GTP [cytoplasm] + YPL057C_COP_coated [cytoplasm] → H+ [cytoplasm] + phosphate [cytoplasm] + GDP [cytoplasm] + YPL057C [Golgi]. YPL057C_COPII_common_ERGLA_Ypt1p_Uso1p_bug1p_Bet3p_Bet5p_Trs20p_Trs23p_Trs31p_Trs33p COPII fusion, no gene assigned.
- YPL057C_mature [Golgi] → YPL057C_folding [Golgi membrane]. YPL057C mature transportFromGolgiToOthercompartment, no gene assigned.
- YPL059W_peptide [cytoplasm] → YPL059W_peptide [mitochondrion]. Importing YPL059W into m, no gene assigned.
- YPL059W_subunit [mitochondrion] → YPL059W_subunit [cytoplasm]. export YPL059W subunit from m, no gene assigned.
- 10 H2O [cytoplasm] + 10 ATP [cytoplasm] + YPL060W_translocate_3 [cytoplasm] → 10 H+ [cytoplasm] + 10 phosphate [cytoplasm] + 10 ADP [cytoplasm] + YPL060W [endoplasmic reticulum]. YPL060W_Post_translation_PSTA_sec_BIP_NEFS_complex, no gene assigned.
- 8 Ubiquitin_for_Transfer [cytoplasm] + YPL060W_M9_misf_G5 [endoplasmic reticulum] → 8 Ubiquitin [cytoplasm] + YPL060W_M9_misf_G6 [cytoplasm]. YPL060W_M9_Survaliancecplx formation of misfoled protein_Yos9p_Hrd1p_Hrd3p, no gene assigned.
- YPL060W_M9_misf_G6 [cytoplasm] → 2 N-acetyl-alpha-D-glucosamine 1-phosphate [cytoplasm] + 7 D-mannose [endoplasmic reticulum] + YPL060W_misfolding [cytoplasm]. YPL060W M9 ERAD sec Dsk2p Rad23p Png1p Uba1p complex, no gene assigned.
- YPL060W_M8_COP_coated [endoplasmic reticulum] → YPL060W_M8_COP_coated [cytoplasm]. YPL060W_M8_COPII_common_ERGLA_Sec12p_Sar1p_Sec23p_Sec24p_Erv29p COPII formation, no gene assigned.
- H2O [cytoplasm] + GTP [cytoplasm] + YPL060W_M8_COP_coated [cytoplasm] → H+ [cytoplasm] + phosphate [cytoplasm] + GDP [cytoplasm] + YPL060W_M8 [Golgi]. YPL060W_M8_COPII_common_ERGLA_Ypt1p_Uso1p_bug1p_Bet3p_Bet5p_Trs20p_Trs23p_Trs31p_Trs33p COPII fusion, no gene assigned.
- YPL060W_M8_GNG_G4_mature [Golgi] → YPL060W_folding [mitochondrion]. YPL060W M8 GNG G4 mature transportFromGolgiToOthercompartment, no gene assigned.
- YPL060W_folding [mitochondrion] → r_4327_2_fwd_complex [cytoplasm]. r_4327_2_fwd_complex_formation, no gene assigned.
- YPL060W_folding [mitochondrion] → r_4327_2_rvs_complex [cytoplasm]. r_4327_2_rvs_complex_formation, no gene assigned.
- H2O [cytoplasm] + YPL076W_translocate_3 [cytoplasm] → YPL076W [endoplasmic reticulum] + YPL076W_sp [endoplasmic reticulum]. YPL076W Signal peptidase, no gene assigned.
- YPL076W_sp [endoplasmic reticulum] → YPL076W_sp [cytoplasm]. YPL076W_export sp to cytosol, no gene assigned.
- YPL076W_GPI_G1 [endoplasmic reticulum] → palmitate [endoplasmic reticulum membrane] + YPL076W_GPI_G2 [endoplasmic reticulum]. YPL076W_GPI_removes the acyl chain from the inositol_Bst1p, no gene assigned.
- 8 Ubiquitin_for_Transfer [cytoplasm] + YPL076W_GPI_G6_misf_G5 [endoplasmic reticulum] → 8 Ubiquitin [cytoplasm] + YPL076W_GPI_G6_misf_G6 [cytoplasm]. YPL076W_GPI_G6_Survaliancecplx formation of misfoled protein_Yos9p_Hrd1p_Hrd3p, no gene assigned.
- YPL076W_GPI_G6_GPI_G1_COP [endoplasmic reticulum] → YPL076W_GPI_G6_GPI_G2_COP [cytoplasm]. YPL076W_GPI_G6_COPII_GPI_ERGLB_Sec13p_Sec31p_Sec16p_Sed4p_Sec5p_Sec17p COPII formation, no gene assigned.
- H2O [cytoplasm] + GTP [cytoplasm] + YPL076W_GPI_G6_GPI_G2_COP [cytoplasm] → H+ [cytoplasm] + phosphate [cytoplasm] + GDP [cytoplasm] + YPL076W_GPI_G6 [Golgi]. YPL076W_GPI_G6_COPII_GPI_ERGLB_Ypt1p_Uso1p_bug1p_Bet3p_Bet5p_Trs20p_Trs23p_Trs31p_Trs33p COPII fusion, no gene assigned.
- YPL076W_GPI_G6_mature [Golgi] → YPL076W_folding [cytoplasm]. YPL076W GPI G6 mature transportFromGolgiToOthercompartment, no gene assigned.
- YPL078C_peptide [cytoplasm] → YPL078C_peptide [mitochondrion]. Importing YPL078C into m, no gene assigned.
- YPL078C_subunit [mitochondrion] → YPL078C_subunit [cytoplasm]. export YPL078C subunit from m, no gene assigned.
- 8 H2O [cytoplasm] + 8 ATP [cytoplasm] + YPL087W_translocate_3 [cytoplasm] → 8 H+ [cytoplasm] + 8 phosphate [cytoplasm] + 8 ADP [cytoplasm] + YPL087W [endoplasmic reticulum]. YPL087W_Post_translation_PSTA_sec_BIP_NEFS_complex, no gene assigned.
- 8 Ubiquitin_for_Transfer [cytoplasm] + YPL087W_misf_G5 [endoplasmic reticulum] → 8 Ubiquitin [cytoplasm] + YPL087W_misf_G6 [cytoplasm]. YPL087W_ERADM_sec_Sbh1p_Sss1p_Ssh1p_Cdc48p_Ubx2p_Ufd1p_Npl4p_complex, no gene assigned.
- YPL087W_COP_coated [endoplasmic reticulum] → YPL087W_COP_coated [cytoplasm]. YPL087W_COPII_common_ERGLA_Sec12p_Sar1p_Sec23p_Sec24p_Erv29p COPII formation, no gene assigned.
- H2O [cytoplasm] + GTP [cytoplasm] + YPL087W_COP_coated [cytoplasm] → H+ [cytoplasm] + phosphate [cytoplasm] + GDP [cytoplasm] + YPL087W [Golgi]. YPL087W_COPII_common_ERGLA_Ypt1p_Uso1p_bug1p_Bet3p_Bet5p_Trs20p_Trs23p_Trs31p_Trs33p COPII fusion, no gene assigned.
- 2 H2O [cytoplasm] + 2 GTP [cytoplasm] + YPL087W_mature [Golgi] → 2 H+ [cytoplasm] + 2 phosphate [cytoplasm] + 2 GDP [cytoplasm] + YPL087W_mature_COPI_G1 [cytoplasm]. YPL087W mature GLER COPI formation Arf1p Gea1p Gea2p Rer1p Erd2p Cop1p Sec26p Sec27p Sec21p Ret2p Sec28p Ret3p, no gene assigned.
- YPL087W_mature_COPI_G1 [cytoplasm] → YPL087W_mature [endoplasmic reticulum]. YPL087W mature GLER COPI uncoating and fission Rer1p Ret2p Cop1p Sec27p Sec21p Bet1p, no gene assigned.
- YPL087W_mature [endoplasmic reticulum] → YPL087W_folding [endoplasmic reticulum membrane]. YPL087W_mature_GLER3_final demand, no gene assigned.
- YPL087W_folding [endoplasmic reticulum membrane] → r_0340_fwd_complex [cytoplasm]. r_0340_fwd_complex_formation, no gene assigned.
- YPL087W_folding [endoplasmic reticulum membrane] → r_0340_rvs_complex [cytoplasm]. r_0340_rvs_complex_formation, no gene assigned.
- YPL087W_folding [endoplasmic reticulum membrane] → r_0341_fwd_complex [cytoplasm]. r_0341_fwd_complex_formation, no gene assigned.
- YPL087W_folding [endoplasmic reticulum membrane] → r_0341_rvs_complex [cytoplasm]. r_0341_rvs_complex_formation, no gene assigned.
- YPL087W_folding [endoplasmic reticulum membrane] → r_0342_complex [cytoplasm]. r_0342_complex_formation, no gene assigned.
- YPL087W_folding [endoplasmic reticulum membrane] → r_0343_complex [cytoplasm]. r_0343_complex_formation, no gene assigned.
- 12 H2O [cytoplasm] + 12 ATP [cytoplasm] + YPL091W_translocate_3 [cytoplasm] → 12 H+ [cytoplasm] + 12 phosphate [cytoplasm] + 12 ADP [cytoplasm] + YPL091W [endoplasmic reticulum]. YPL091W_Post_translation_PSTA_sec_BIP_NEFS_complex, no gene assigned.
- 8 Ubiquitin_for_Transfer [cytoplasm] + YPL091W_DSB_misf_G5 [endoplasmic reticulum] → 8 Ubiquitin [cytoplasm] + YPL091W_DSB_misf_G6 [cytoplasm]. YPL091W_DSB_Survaliancecplx formation of misfoled protein_Yos9p_Hrd1p_Hrd3p, no gene assigned.
- YPL091W_DSB_COP_coated [endoplasmic reticulum] → YPL091W_DSB_COP_coated [cytoplasm]. YPL091W_DSB_COPII_common_ERGLA_Sec12p_Sar1p_Sec23p_Sec24p_Erv29p COPII formation, no gene assigned.
- H2O [cytoplasm] + GTP [cytoplasm] + YPL091W_DSB_COP_coated [cytoplasm] → H+ [cytoplasm] + phosphate [cytoplasm] + GDP [cytoplasm] + YPL091W_DSB [Golgi]. YPL091W_DSB_COPII_common_ERGLA_Ypt1p_Uso1p_bug1p_Bet3p_Bet5p_Trs20p_Trs23p_Trs31p_Trs33p COPII fusion, no gene assigned.
- YPL091W_DSB_mature [Golgi] → YPL091W_folding [cytoplasm]. YPL091W DSB mature transportFromGolgiToOthercompartment, no gene assigned.
- 2 YPL091W_folding [cytoplasm] + YDR098C_folding [nucleus] → r_0481_2_complex [cytoplasm]. r_0481_2_complex_formation, no gene assigned.
- 2 YPL091W_folding [cytoplasm] + YER174C_folding [nucleus] → r_0481_4_complex [cytoplasm]. r_0481_4_complex_formation, no gene assigned.
- 2 YPL091W_folding [cytoplasm] + YPL059W_folding [mitochondrion] → r_0482_complex [cytoplasm]. r_0482_complex_formation, no gene assigned.
- H2O [cytoplasm] + YPL092W_translocate_3 [cytoplasm] → YPL092W [endoplasmic reticulum] + YPL092W_sp [endoplasmic reticulum]. YPL092W Signal peptidase, no gene assigned.
- YPL092W_sp [endoplasmic reticulum] → YPL092W_sp [cytoplasm]. YPL092W_export sp to cytosol, no gene assigned.
- 8 Ubiquitin_for_Transfer [cytoplasm] + YPL092W_misf_G5 [endoplasmic reticulum] → 8 Ubiquitin [cytoplasm] + YPL092W_misf_G6 [cytoplasm]. YPL092W_Survaliancecplx formation of misfoled protein_Yos9p_Hrd1p_Hrd3p, no gene assigned.
- YPL092W_COP_coated [endoplasmic reticulum] → YPL092W_COP_coated [cytoplasm]. YPL092W_COPII_common_ERGLA_Sec12p_Sar1p_Sec23p_Sec24p_Erv29p COPII formation, no gene assigned.
- H2O [cytoplasm] + GTP [cytoplasm] + YPL092W_COP_coated [cytoplasm] → H+ [cytoplasm] + phosphate [cytoplasm] + GDP [cytoplasm] + YPL092W [Golgi]. YPL092W_COPII_common_ERGLA_Ypt1p_Uso1p_bug1p_Bet3p_Bet5p_Trs20p_Trs23p_Trs31p_Trs33p COPII fusion, no gene assigned.
- H2O [cytoplasm] + GTP [cytoplasm] + YPL092W_mature [Golgi] → H+ [cytoplasm] + phosphate [cytoplasm] + GDP [cytoplasm] + YPL092W_folding [cell envelope]. YPL092W mature LDSV Arf1p Sec3p Sec5p Sec6p Sec8p Sec10p Sec15p Exo70p Exo84p Sec4p Chc1p Clc1p, no gene assigned.
- YPL092W_folding [cell envelope] → r_1267_complex [cytoplasm]. r_1267_complex_formation, no gene assigned.
- H2O [cytoplasm] + YPL096C_A_translocate_3 [cytoplasm] → YPL096C_A [endoplasmic reticulum] + YPL096C_A_sp [endoplasmic reticulum]. YPL096C_A Signal peptidase, no gene assigned.
- YPL096C_A_sp [endoplasmic reticulum] → YPL096C_A_sp [cytoplasm]. YPL096C_A_export sp to cytosol, no gene assigned.
- 8 Ubiquitin_for_Transfer [cytoplasm] + YPL096C_A_misf_G5 [endoplasmic reticulum] → 8 Ubiquitin [cytoplasm] + YPL096C_A_misf_G6 [cytoplasm]. YPL096C_A_ERADM_sec_Sbh1p_Sss1p_Ssh1p_Cdc48p_Ubx2p_Ufd1p_Npl4p_complex, no gene assigned.
- YPL096C_A_COP_coated [endoplasmic reticulum] → YPL096C_A_COP_coated [cytoplasm]. YPL096C_A_COPII_common_ERGLA_Sec12p_Sar1p_Sec23p_Sec24p_Erv29p COPII formation, no gene assigned.
- H2O [cytoplasm] + GTP [cytoplasm] + YPL096C_A_COP_coated [cytoplasm] → H+ [cytoplasm] + phosphate [cytoplasm] + GDP [cytoplasm] + YPL096C_A [Golgi]. YPL096C_A_COPII_common_ERGLA_Ypt1p_Uso1p_bug1p_Bet3p_Bet5p_Trs20p_Trs23p_Trs31p_Trs33p COPII fusion, no gene assigned.
- 2 H2O [cytoplasm] + 2 GTP [cytoplasm] + YPL096C_A_mature [Golgi] → 2 H+ [cytoplasm] + 2 phosphate [cytoplasm] + 2 GDP [cytoplasm] + YPL096C_A_mature_COPI_G1 [cytoplasm]. YPL096C A mature GLER COPI formation Arf1p Gea1p Gea2p Rer1p Erd2p Cop1p Sec26p Sec27p Sec21p Ret2p Sec28p Ret3p, no gene assigned.
- YPL096C_A_mature_COPI_G1 [cytoplasm] → YPL096C_A_mature [endoplasmic reticulum]. YPL096C A mature GLER COPI uncoating and fission Rer1p Ret2p Cop1p Sec27p Sec21p Bet1p, no gene assigned.
- YPL096C_A_mature [endoplasmic reticulum] → YPL096C_A_folding [endoplasmic reticulum membrane]. YPL096C_A_mature_GLER3_final demand, no gene assigned.
- YPL097W_peptide [cytoplasm] → YPL097W_peptide [mitochondrion]. Importing YPL097W into m, no gene assigned.
- YPL097W_subunit [mitochondrion] → YPL097W_subunit [cytoplasm]. export YPL097W subunit from m, no gene assigned.
- YPL104W_peptide [cytoplasm] → YPL104W_peptide [mitochondrion]. Importing YPL104W into m, no gene assigned.
- YPL104W_subunit [mitochondrion] → YPL104W_subunit [cytoplasm]. export YPL104W subunit from m, no gene assigned.
- YPL111W_peptide [cytoplasm] → YPL111W_peptide [nucleus]. Importing YPL111W into n, no gene assigned.
- YPL111W_subunit [nucleus] → YPL111W_subunit [cytoplasm]. export YPL111W subunit from n, no gene assigned.
- YPL132W_peptide [cytoplasm] → YPL132W_peptide [mitochondrion]. Importing YPL132W into m, no gene assigned.
- YPL132W_subunit [mitochondrion] → YPL132W_subunit [cytoplasm]. export YPL132W subunit from m, no gene assigned.
- YPL134C_peptide [cytoplasm] → YPL134C_peptide [mitochondrion]. Importing YPL134C into m, no gene assigned.
- YPL134C_subunit [mitochondrion] → YPL134C_subunit [cytoplasm]. export YPL134C subunit from m, no gene assigned.
- YPL135W_peptide [cytoplasm] → YPL135W_peptide [mitochondrion]. Importing YPL135W into m, no gene assigned.
- YPL135W_subunit [mitochondrion] → YPL135W_subunit [cytoplasm]. export YPL135W subunit from m, no gene assigned.
- 22 H2O [cytoplasm] + 22 ATP [cytoplasm] + YPL147W_translocate_3 [cytoplasm] → 22 H+ [cytoplasm] + 22 phosphate [cytoplasm] + 22 ADP [cytoplasm] + YPL147W [endoplasmic reticulum]. YPL147W_Post_translation_PSTA_sec_BIP_NEFS_complex, no gene assigned.
- 8 Ubiquitin_for_Transfer [cytoplasm] + YPL147W_M9_misf_G5 [endoplasmic reticulum] → 8 Ubiquitin [cytoplasm] + YPL147W_M9_misf_G6 [cytoplasm]. YPL147W_M9_Survaliancecplx formation of misfoled protein_Yos9p_Hrd1p_Hrd3p, no gene assigned.
- YPL147W_M9_misf_G6 [cytoplasm] → 6 N-acetyl-alpha-D-glucosamine 1-phosphate [cytoplasm] + 21 D-mannose [endoplasmic reticulum] + YPL147W_misfolding [cytoplasm]. YPL147W M9 ERAD sec Dsk2p Rad23p Png1p Uba1p complex, no gene assigned.
- YPL147W_M8_COP_coated [endoplasmic reticulum] → YPL147W_M8_COP_coated [cytoplasm]. YPL147W_M8_COPII_common_ERGLA_Sec12p_Sar1p_Sec23p_Sec24p_Erv29p COPII formation, no gene assigned.
- H2O [cytoplasm] + GTP [cytoplasm] + YPL147W_M8_COP_coated [cytoplasm] → H+ [cytoplasm] + phosphate [cytoplasm] + GDP [cytoplasm] + YPL147W_M8 [Golgi]. YPL147W_M8_COPII_common_ERGLA_Ypt1p_Uso1p_bug1p_Bet3p_Bet5p_Trs20p_Trs23p_Trs31p_Trs33p COPII fusion, no gene assigned.
- YPL147W_M8_GNG_G4_mature [Golgi] → YPL147W_folding [cytoplasm]. YPL147W M8 GNG G4 mature transportFromGolgiToOthercompartment, no gene assigned.
- YPL148C_peptide [cytoplasm] → YPL148C_peptide [mitochondrion]. Importing YPL148C into m, no gene assigned.
- YPL148C_subunit [mitochondrion] → YPL148C_subunit [cytoplasm]. export YPL148C subunit from m, no gene assigned.
- YPL172C_peptide [cytoplasm] → YPL172C_peptide [mitochondrion]. Importing YPL172C into m, no gene assigned.
- YPL172C_subunit [mitochondrion] → YPL172C_subunit [cytoplasm]. export YPL172C subunit from m, no gene assigned.
- YPL175W_translocate_2 [cytoplasm] → YPL175W [endoplasmic reticulum]. YPL175W_Post_translation_PSTB_sec_Get1_Get2_complex, no gene assigned.
- YPL175W_GPI_G1 [endoplasmic reticulum] → palmitate [endoplasmic reticulum membrane] + YPL175W_GPI_G2 [endoplasmic reticulum]. YPL175W_GPI_removes the acyl chain from the inositol_Bst1p, no gene assigned.
- 8 Ubiquitin_for_Transfer [cytoplasm] + YPL175W_GPI_G6_misf_G5 [endoplasmic reticulum] → 8 Ubiquitin [cytoplasm] + YPL175W_GPI_G6_misf_G6 [cytoplasm]. YPL175W GPI G6 ERADM sec Sbh1p Sss1p Ssh1p Cdc48p Ubx2p Ufd1p Npl4p complex, no gene assigned.
- YPL175W_GPI_G6_GPI_G1_COP [endoplasmic reticulum] → YPL175W_GPI_G6_GPI_G2_COP [cytoplasm]. YPL175W_GPI_G6_COPII_GPI_ERGLB_Sec13p_Sec31p_Sec16p_Sed4p_Sec5p_Sec17p COPII formation, no gene assigned.
- H2O [cytoplasm] + GTP [cytoplasm] + YPL175W_GPI_G6_GPI_G2_COP [cytoplasm] → H+ [cytoplasm] + phosphate [cytoplasm] + GDP [cytoplasm] + YPL175W_GPI_G6 [Golgi]. YPL175W_GPI_G6_COPII_GPI_ERGLB_Ypt1p_Uso1p_bug1p_Bet3p_Bet5p_Trs20p_Trs23p_Trs31p_Trs33p COPII fusion, no gene assigned.
- 2 H2O [cytoplasm] + 2 GTP [cytoplasm] + YPL175W_GPI_G6_mature [Golgi] → 2 H+ [cytoplasm] + 2 phosphate [cytoplasm] + 2 GDP [cytoplasm] + YPL175W_GPI_G6_mature_COPI_G1 [cytoplasm]. YPL175W GPI G6 mature GLER COPI formation Arf1p Gea1p Gea2p Rer1p Erd2p Cop1p Sec26p Sec27p Sec21p Ret2p Sec28p Ret3p, no gene assigned.
- YPL175W_GPI_G6_mature_COPI_G1 [cytoplasm] → YPL175W_mature [endoplasmic reticulum]. YPL175W GPI G6 mature GLER COPI uncoating and fission Rer1p Ret2p Cop1p Sec27p Sec21p Bet1p, no gene assigned.
- YPL175W_mature [endoplasmic reticulum] → YPL175W_folding [endoplasmic reticulum membrane]. YPL175W_GPI_G6_mature_GLER3_final demand, no gene assigned.
- YPL188W_peptide [cytoplasm] → YPL188W_peptide [mitochondrion]. Importing YPL188W into m, no gene assigned.
- YPL188W_subunit [mitochondrion] → YPL188W_subunit [cytoplasm]. export YPL188W subunit from m, no gene assigned.
- H2O [cytoplasm] + YPL189W_translocate_3 [cytoplasm] → YPL189W [endoplasmic reticulum] + YPL189W_sp [endoplasmic reticulum]. YPL189W Signal peptidase, no gene assigned.
- YPL189W_sp [endoplasmic reticulum] → YPL189W_sp [cytoplasm]. YPL189W_export sp to cytosol, no gene assigned.
- 8 Ubiquitin_for_Transfer [cytoplasm] + YPL189W_misf_G5 [endoplasmic reticulum] → 8 Ubiquitin [cytoplasm] + YPL189W_misf_G6 [cytoplasm]. YPL189W_ERADM_sec_Sbh1p_Sss1p_Ssh1p_Cdc48p_Ubx2p_Ufd1p_Npl4p_complex, no gene assigned.
- YPL189W_COP_coated [endoplasmic reticulum] → YPL189W_COP_coated [cytoplasm]. YPL189W_COPII_common_ERGLA_Sec12p_Sar1p_Sec23p_Sec24p_Erv29p COPII formation, no gene assigned.
- H2O [cytoplasm] + GTP [cytoplasm] + YPL189W_COP_coated [cytoplasm] → H+ [cytoplasm] + phosphate [cytoplasm] + GDP [cytoplasm] + YPL189W [Golgi]. YPL189W_COPII_common_ERGLA_Ypt1p_Uso1p_bug1p_Bet3p_Bet5p_Trs20p_Trs23p_Trs31p_Trs33p COPII fusion, no gene assigned.
- 2 H2O [cytoplasm] + 2 GTP [cytoplasm] + YPL189W_mature [Golgi] → 2 H+ [cytoplasm] + 2 phosphate [cytoplasm] + 2 GDP [cytoplasm] + YPL189W_mature_COPI_G1 [cytoplasm]. YPL189W mature GLER COPI formation Arf1p Gea1p Gea2p Rer1p Erd2p Cop1p Sec26p Sec27p Sec21p Ret2p Sec28p Ret3p, no gene assigned.
- YPL189W_mature_COPI_G1 [cytoplasm] → YPL189W_mature [endoplasmic reticulum]. YPL189W mature GLER COPI uncoating and fission Rer1p Ret2p Cop1p Sec27p Sec21p Bet1p, no gene assigned.
- YPL206C_peptide [cytoplasm] → YPL206C_peptide [mitochondrion]. Importing YPL206C into m, no gene assigned.
- YPL206C_subunit [mitochondrion] → YPL206C_subunit [cytoplasm]. export YPL206C subunit from m, no gene assigned.
- YPL212C_peptide [cytoplasm] → YPL212C_peptide [nucleus]. Importing YPL212C into n, no gene assigned.
- YPL212C_subunit [nucleus] → YPL212C_subunit [cytoplasm]. export YPL212C subunit from n, no gene assigned.
- H2O [cytoplasm] + YPL221W_translocate_3 [cytoplasm] → YPL221W [endoplasmic reticulum] + YPL221W_sp [endoplasmic reticulum]. YPL221W Signal peptidase, no gene assigned.
- YPL221W_sp [endoplasmic reticulum] → YPL221W_sp [cytoplasm]. YPL221W_export sp to cytosol, no gene assigned.
- 8 Ubiquitin_for_Transfer [cytoplasm] + YPL221W_M9_misf_G5 [endoplasmic reticulum] → 8 Ubiquitin [cytoplasm] + YPL221W_M9_misf_G6 [cytoplasm]. YPL221W M9 ERADM sec Sbh1p Sss1p Ssh1p Cdc48p Ubx2p Ufd1p Npl4p complex, no gene assigned.
- YPL221W_M9_misf_G6 [cytoplasm] → 4 N-acetyl-alpha-D-glucosamine 1-phosphate [cytoplasm] + 14 D-mannose [endoplasmic reticulum] + YPL221W_misfolding [cytoplasm]. YPL221W M9 ERAD sec Dsk2p Rad23p Png1p Uba1p complex, no gene assigned.
- YPL221W_M8_COP_coated [endoplasmic reticulum] → YPL221W_M8_COP_coated [cytoplasm]. YPL221W_M8_COPII_common_ERGLA_Sec12p_Sar1p_Sec23p_Sec24p_Erv29p COPII formation, no gene assigned.
- H2O [cytoplasm] + GTP [cytoplasm] + YPL221W_M8_COP_coated [cytoplasm] → H+ [cytoplasm] + phosphate [cytoplasm] + GDP [cytoplasm] + YPL221W_M8 [Golgi]. YPL221W_M8_COPII_common_ERGLA_Ypt1p_Uso1p_bug1p_Bet3p_Bet5p_Trs20p_Trs23p_Trs31p_Trs33p COPII fusion, no gene assigned.
- 2 H2O [cytoplasm] + 2 GTP [cytoplasm] + YPL221W_M8_GNG_G4_mature [Golgi] → 2 H+ [cytoplasm] + 2 phosphate [cytoplasm] + 2 GDP [cytoplasm] + YPL221W_M8_GNG_G4_mature_COPI_G1 [cytoplasm]. YPL221W M8 GNG G4 mature GLER COPI formation Arf1p Gea1p Gea2p Rer1p Erd2p Cop1p Sec26p Sec27p Sec21p Ret2p Sec28p Ret3p, no gene assigned.
- YPL221W_M8_GNG_G4_mature_COPI_G1 [cytoplasm] → YPL221W_mature [endoplasmic reticulum]. YPL221W M8 GNG G4 mature GLER COPI uncoating and fission Rer1p Ret2p Cop1p Sec27p Sec21p Bet1p, no gene assigned.
- YPL221W_mature [endoplasmic reticulum] → YPL221W_folding [endoplasmic reticulum membrane]. YPL221W_M8_GNG_G4_mature_GLER3_final demand, no gene assigned.
- YPL221W_folding [endoplasmic reticulum membrane] → r_4695_1_complex [cytoplasm]. r_4695_1_complex_formation, no gene assigned.
- H2O [cytoplasm] + YPL227C_translocate_3 [cytoplasm] → YPL227C [endoplasmic reticulum] + YPL227C_sp [endoplasmic reticulum]. YPL227C Signal peptidase, no gene assigned.
- YPL227C_sp [endoplasmic reticulum] → YPL227C_sp [cytoplasm]. YPL227C_export sp to cytosol, no gene assigned.
- 8 Ubiquitin_for_Transfer [cytoplasm] + YPL227C_M9_misf_G5 [endoplasmic reticulum] → 8 Ubiquitin [cytoplasm] + YPL227C_M9_misf_G6 [cytoplasm]. YPL227C M9 ERADM sec Sbh1p Sss1p Ssh1p Cdc48p Ubx2p Ufd1p Npl4p complex, no gene assigned.
- YPL227C_M9_misf_G6 [cytoplasm] → 4 N-acetyl-alpha-D-glucosamine 1-phosphate [cytoplasm] + 14 D-mannose [endoplasmic reticulum] + YPL227C_misfolding [cytoplasm]. YPL227C M9 ERAD sec Dsk2p Rad23p Png1p Uba1p complex, no gene assigned.
- YPL227C_M8_COP_coated [endoplasmic reticulum] → YPL227C_M8_COP_coated [cytoplasm]. YPL227C_M8_COPII_common_ERGLA_Sec12p_Sar1p_Sec23p_Sec24p_Erv29p COPII formation, no gene assigned.
- H2O [cytoplasm] + GTP [cytoplasm] + YPL227C_M8_COP_coated [cytoplasm] → H+ [cytoplasm] + phosphate [cytoplasm] + GDP [cytoplasm] + YPL227C_M8 [Golgi]. YPL227C_M8_COPII_common_ERGLA_Ypt1p_Uso1p_bug1p_Bet3p_Bet5p_Trs20p_Trs23p_Trs31p_Trs33p COPII fusion, no gene assigned.
- 2 H2O [cytoplasm] + 2 GTP [cytoplasm] + YPL227C_M8_GNG_G4_mature [Golgi] → 2 H+ [cytoplasm] + 2 phosphate [cytoplasm] + 2 GDP [cytoplasm] + YPL227C_M8_GNG_G4_mature_COPI_G1 [cytoplasm]. YPL227C M8 GNG G4 mature GLER COPI formation Arf1p Gea1p Gea2p Rer1p Erd2p Cop1p Sec26p Sec27p Sec21p Ret2p Sec28p Ret3p, no gene assigned.
- YPL227C_M8_GNG_G4_mature_COPI_G1 [cytoplasm] → YPL227C_mature [endoplasmic reticulum]. YPL227C M8 GNG G4 mature GLER COPI uncoating and fission Rer1p Ret2p Cop1p Sec27p Sec21p Bet1p, no gene assigned.
- YPL227C_mature [endoplasmic reticulum] → YPL227C_folding [endoplasmic reticulum membrane]. YPL227C_M8_GNG_G4_mature_GLER3_final demand, no gene assigned.
- YPL227C_folding [endoplasmic reticulum membrane] → r_4328_fwd_complex [cytoplasm]. r_4328_fwd_complex_formation, no gene assigned.
- YPL227C_folding [endoplasmic reticulum membrane] → r_4328_rvs_complex [cytoplasm]. r_4328_rvs_complex_formation, no gene assigned.
- YPL227C_folding [endoplasmic reticulum membrane] → r_4686_complex [cytoplasm]. r_4686_complex_formation, no gene assigned.
- H2O [cytoplasm] + YPL234C_translocate_3 [cytoplasm] → YPL234C [endoplasmic reticulum] + YPL234C_sp [endoplasmic reticulum]. YPL234C Signal peptidase, no gene assigned.
- YPL234C_sp [endoplasmic reticulum] → YPL234C_sp [cytoplasm]. YPL234C_export sp to cytosol, no gene assigned.
- 8 Ubiquitin_for_Transfer [cytoplasm] + YPL234C_misf_G5 [endoplasmic reticulum] → 8 Ubiquitin [cytoplasm] + YPL234C_misf_G6 [cytoplasm]. YPL234C_Survaliancecplx formation of misfoled protein_Yos9p_Hrd1p_Hrd3p, no gene assigned.
- YPL234C_COP_coated [endoplasmic reticulum] → YPL234C_COP_coated [cytoplasm]. YPL234C_COPII_common_ERGLA_Sec12p_Sar1p_Sec23p_Sec24p_Erv29p COPII formation, no gene assigned.
- H2O [cytoplasm] + GTP [cytoplasm] + YPL234C_COP_coated [cytoplasm] → H+ [cytoplasm] + phosphate [cytoplasm] + GDP [cytoplasm] + YPL234C [Golgi]. YPL234C_COPII_common_ERGLA_Ypt1p_Uso1p_bug1p_Bet3p_Bet5p_Trs20p_Trs23p_Trs31p_Trs33p COPII fusion, no gene assigned.
- H2O [cytoplasm] + GTP [cytoplasm] + YPL234C_mature [Golgi] → H+ [cytoplasm] + phosphate [cytoplasm] + GDP [cytoplasm] + YPL234C_folding [cell envelope]. YPL234C mature LDSV Arf1p Sec3p Sec5p Sec6p Sec8p Sec10p Sec15p Exo70p Exo84p Sec4p Chc1p Clc1p, no gene assigned.
- H2O [cytoplasm] + YPL244C_translocate_3 [cytoplasm] → YPL244C [endoplasmic reticulum] + YPL244C_sp [endoplasmic reticulum]. YPL244C Signal peptidase, no gene assigned.
- YPL244C_sp [endoplasmic reticulum] → YPL244C_sp [cytoplasm]. YPL244C_export sp to cytosol, no gene assigned.
- 8 Ubiquitin_for_Transfer [cytoplasm] + YPL244C_M9_misf_G5 [endoplasmic reticulum] → 8 Ubiquitin [cytoplasm] + YPL244C_M9_misf_G6 [cytoplasm]. YPL244C M9 ERADM sec Sbh1p Sss1p Ssh1p Cdc48p Ubx2p Ufd1p Npl4p complex, no gene assigned.
- YPL244C_M9_misf_G6 [cytoplasm] → 2 N-acetyl-alpha-D-glucosamine 1-phosphate [cytoplasm] + 7 D-mannose [endoplasmic reticulum] + YPL244C_misfolding [cytoplasm]. YPL244C M9 ERAD sec Dsk2p Rad23p Png1p Uba1p complex, no gene assigned.
- YPL244C_M8_COP_coated [endoplasmic reticulum] → YPL244C_M8_COP_coated [cytoplasm]. YPL244C_M8_COPII_common_ERGLA_Sec12p_Sar1p_Sec23p_Sec24p_Erv29p COPII formation, no gene assigned.
- H2O [cytoplasm] + GTP [cytoplasm] + YPL244C_M8_COP_coated [cytoplasm] → H+ [cytoplasm] + phosphate [cytoplasm] + GDP [cytoplasm] + YPL244C_M8 [Golgi]. YPL244C_M8_COPII_common_ERGLA_Ypt1p_Uso1p_bug1p_Bet3p_Bet5p_Trs20p_Trs23p_Trs31p_Trs33p COPII fusion, no gene assigned.
- 2 H2O [cytoplasm] + 2 GTP [cytoplasm] + YPL244C_M8_GNG_G4_mature [Golgi] → 2 H+ [cytoplasm] + 2 phosphate [cytoplasm] + 2 GDP [cytoplasm] + YPL244C_M8_GNG_G4_mature_COPI_G1 [cytoplasm]. YPL244C M8 GNG G4 mature GLER COPI formation Arf1p Gea1p Gea2p Rer1p Erd2p Cop1p Sec26p Sec27p Sec21p Ret2p Sec28p Ret3p, no gene assigned.
- YPL244C_M8_GNG_G4_mature_COPI_G1 [cytoplasm] → YPL244C_mature [endoplasmic reticulum]. YPL244C M8 GNG G4 mature GLER COPI uncoating and fission Rer1p Ret2p Cop1p Sec27p Sec21p Bet1p, no gene assigned.
- YPL244C_mature [endoplasmic reticulum] → YPL244C_folding [endoplasmic reticulum membrane]. YPL244C_M8_GNG_G4_mature_GLER3_final demand, no gene assigned.
- YPL244C_folding [endoplasmic reticulum membrane] → r_1271_complex [cytoplasm]. r_1271_complex_formation, no gene assigned.
- YPL252C_peptide [cytoplasm] → YPL252C_peptide [mitochondrion]. Importing YPL252C into m, no gene assigned.
- YPL252C_subunit [mitochondrion] → YPL252C_subunit [cytoplasm]. export YPL252C subunit from m, no gene assigned.
- 15 H2O [cytoplasm] + 15 ATP [cytoplasm] + YPL265W_translocate_3 [cytoplasm] → 15 H+ [cytoplasm] + 15 phosphate [cytoplasm] + 15 ADP [cytoplasm] + YPL265W [endoplasmic reticulum]. YPL265W_Post_translation_PSTA_sec_BIP_NEFS_complex, no gene assigned.
- 8 Ubiquitin_for_Transfer [cytoplasm] + YPL265W_misf_G5 [endoplasmic reticulum] → 8 Ubiquitin [cytoplasm] + YPL265W_misf_G6 [cytoplasm]. YPL265W_Survaliancecplx formation of misfoled protein_Yos9p_Hrd1p_Hrd3p, no gene assigned.
- YPL265W_COP_coated [endoplasmic reticulum] → YPL265W_COP_coated [cytoplasm]. YPL265W_COPII_common_ERGLA_Sec12p_Sar1p_Sec23p_Sec24p_Erv29p COPII formation, no gene assigned.
- H2O [cytoplasm] + GTP [cytoplasm] + YPL265W_COP_coated [cytoplasm] → H+ [cytoplasm] + phosphate [cytoplasm] + GDP [cytoplasm] + YPL265W [Golgi]. YPL265W_COPII_common_ERGLA_Ypt1p_Uso1p_bug1p_Bet3p_Bet5p_Trs20p_Trs23p_Trs31p_Trs33p COPII fusion, no gene assigned.
- H2O [cytoplasm] + GTP [cytoplasm] + YPL265W_mature [Golgi] → H+ [cytoplasm] + phosphate [cytoplasm] + GDP [cytoplasm] + YPL265W_folding [cell envelope]. YPL265W mature LDSV Arf1p Sec3p Sec5p Sec6p Sec8p Sec10p Sec15p Exo70p Exo84p Sec4p Chc1p Clc1p, no gene assigned.
- YPL265W_folding [cell envelope] → r_1173_5_fwd_complex [cytoplasm]. r_1173_5_fwd_complex_formation, no gene assigned.
- YPL265W_folding [cell envelope] → r_1173_5_rvs_complex [cytoplasm]. r_1173_5_rvs_complex_formation, no gene assigned.
- YPL265W_folding [cell envelope] → r_1183_7_fwd_complex [cytoplasm]. r_1183_7_fwd_complex_formation, no gene assigned.
- YPL265W_folding [cell envelope] → r_1183_7_rvs_complex [cytoplasm]. r_1183_7_rvs_complex_formation, no gene assigned.
- YPL265W_folding [cell envelope] → r_1186_4_fwd_complex [cytoplasm]. r_1186_4_fwd_complex_formation, no gene assigned.
- YPL265W_folding [cell envelope] → r_1186_4_rvs_complex [cytoplasm]. r_1186_4_rvs_complex_formation, no gene assigned.
- YPL265W_folding [cell envelope] → r_1190_3_fwd_complex [cytoplasm]. r_1190_3_fwd_complex_formation, no gene assigned.
- YPL265W_folding [cell envelope] → r_1190_3_rvs_complex [cytoplasm]. r_1190_3_rvs_complex_formation, no gene assigned.
- YPL265W_folding [cell envelope] → r_1196_4_fwd_complex [cytoplasm]. r_1196_4_fwd_complex_formation, no gene assigned.
- YPL265W_folding [cell envelope] → r_1196_4_rvs_complex [cytoplasm]. r_1196_4_rvs_complex_formation, no gene assigned.
- YPL265W_folding [cell envelope] → r_1199_4_fwd_complex [cytoplasm]. r_1199_4_fwd_complex_formation, no gene assigned.
- YPL265W_folding [cell envelope] → r_1199_4_rvs_complex [cytoplasm]. r_1199_4_rvs_complex_formation, no gene assigned.
- YPL265W_folding [cell envelope] → r_1217_5_fwd_complex [cytoplasm]. r_1217_5_fwd_complex_formation, no gene assigned.
- YPL265W_folding [cell envelope] → r_1217_5_rvs_complex [cytoplasm]. r_1217_5_rvs_complex_formation, no gene assigned.
- YPL268W_peptide [cytoplasm] → YPL268W_peptide [nucleus]. Importing YPL268W into n, no gene assigned.
- YPL268W_subunit [nucleus] → YPL268W_subunit [cytoplasm]. export YPL268W subunit from n, no gene assigned.
- YPL271W_peptide [cytoplasm] → YPL271W_peptide [mitochondrion]. Importing YPL271W into m, no gene assigned.
- YPL271W_subunit [mitochondrion] → YPL271W_subunit [cytoplasm]. export YPL271W subunit from m, no gene assigned.
- 15 H2O [cytoplasm] + 15 ATP [cytoplasm] + YPL274W_translocate_3 [cytoplasm] → 15 H+ [cytoplasm] + 15 phosphate [cytoplasm] + 15 ADP [cytoplasm] + YPL274W [endoplasmic reticulum]. YPL274W_Post_translation_PSTA_sec_BIP_NEFS_complex, no gene assigned.
- 8 Ubiquitin_for_Transfer [cytoplasm] + YPL274W_M9_misf_G5 [endoplasmic reticulum] → 8 Ubiquitin [cytoplasm] + YPL274W_M9_misf_G6 [cytoplasm]. YPL274W_M9_Survaliancecplx formation of misfoled protein_Yos9p_Hrd1p_Hrd3p, no gene assigned.
- YPL274W_M9_misf_G6 [cytoplasm] → 4 N-acetyl-alpha-D-glucosamine 1-phosphate [cytoplasm] + 14 D-mannose [endoplasmic reticulum] + YPL274W_misfolding [cytoplasm]. YPL274W M9 ERAD sec Dsk2p Rad23p Png1p Uba1p complex, no gene assigned.
- YPL274W_M8_COP_coated [endoplasmic reticulum] → YPL274W_M8_COP_coated [cytoplasm]. YPL274W_M8_COPII_common_ERGLA_Sec12p_Sar1p_Sec23p_Sec24p_Erv29p COPII formation, no gene assigned.
- H2O [cytoplasm] + GTP [cytoplasm] + YPL274W_M8_COP_coated [cytoplasm] → H+ [cytoplasm] + phosphate [cytoplasm] + GDP [cytoplasm] + YPL274W_M8 [Golgi]. YPL274W_M8_COPII_common_ERGLA_Ypt1p_Uso1p_bug1p_Bet3p_Bet5p_Trs20p_Trs23p_Trs31p_Trs33p COPII fusion, no gene assigned.
- H2O [cytoplasm] + GTP [cytoplasm] + YPL274W_M8_GNG_G4_mature [Golgi] → H+ [cytoplasm] + phosphate [cytoplasm] + GDP [cytoplasm] + YPL274W_folding [cell envelope]. YPL274W M8 GNG G4 mature LDSV Arf1p Sec3p Sec5p Sec6p Sec8p Sec10p Sec15p Exo70p Exo84p Sec4p Chc1p Clc1p, no gene assigned.
- YPL274W_folding [cell envelope] → r_1255_complex [cytoplasm]. r_1255_complex_formation, no gene assigned.
- YPL274W_folding [cell envelope] → r_1260_6_fwd_complex [cytoplasm]. r_1260_6_fwd_complex_formation, no gene assigned.